AGORA2 Bifidobacterium asteroides Hma3: Pyrimidine synthesis
Organism: Bifidobacterium asteroides Hma3
9 reactions and 15 genes.

reaction | equation | compartment | EC | gene rule | PMID
CBPS: Carbamoyl-Phosphate Synthase (Glutamine-Hydrolysing) | 2 ATP + L-glutamine + Water + Bicarbonate => 2 ADP + Carbamoyl phosphate + L-glutamate + 2 proton + hydrogenphosphate | cytosol | 6.3.5.5 | JF71_RS05660 and JF71_RS05665 | -
ASPCT: aspartate carbamoyltransferase | L-aspartate + Carbamoyl phosphate => N-Carbamoyl-L-aspartate + proton + hydrogenphosphate | cytosol | 2.1.3.2 | JF71_RS04285 or JF71_RS04280 | -
DHORTS: Dihydroorotase | (S)-dihydroorotate + Water <=> N-Carbamoyl-L-aspartate + proton | cytosol | 3.5.2.3 | JF71_RS04275 | -
CTPS2: CTP Synthase (Glutamine) | ATP + L-glutamine + Water + UTP => ADP + CTP + L-glutamate + 2 proton + hydrogenphosphate | cytosol | 6.3.4.2 | JF71_RS04465 | -
DHORD2: dihydoorotic acid dehydrogenase (quinone8) | (S)-dihydroorotate + Ubiquinone-8 => Orotate + Ubiquinol-8 | cytosol | 1.3.5.2 | JF71_RS04260 and JF71_RS04265 | -
OROTPT: Orotidine-5-phosphate pyrophosphate phosphoribosyltransferase | Orotate + 5-Phospho-alpha-D-ribose 1-diphosphate => Orotidine 5-phosphate + Diphosphate | cytosol | 2.4.2.10 | JF71_RS04255 | -
OMPDC: Orotidine-5-Phosphate Decarboxylase | proton + Orotidine 5-phosphate => Carbon dioxide + UMP | cytosol | 4.1.1.23 | JF71_RS04270 | -
DHORD5: dihydroorotic acid (menaquinone-8) | (S)-dihydroorotate + Menaquinone 8 => Menaquinol 8 + Orotate | cytosol | 1.3.5.2 | JF71_RS04260 and JF71_RS04265 | -
YUMPS: yUMP synthetase | alpha-D-Ribose 5-phosphate + uracil <=> Water + Pseudouridine 5-phosphate | cytosol | 4.2.1.70 | (JF71_RS06750 and JF71_RS06715) or (JF71_RS02630 and JF71_RS06125 and unknown gene and JF71_RS04005 and unknown genes | -